Listeria_monocytogenes_4b_F2365 (opencobra/cobratoolbox): Ubiquinone and other terpenoid-quinone biosynthesis
Organism: Listeria monocytogenes ATCC 19115
16 reactions and 9 genes.

1. S-adenosylmethione:2-demthylmenaquinone methyltransferase (menaquinone 8) (AMMQT8r)
   S-Adenosyl-L-methionine + 2-Demethylmenaquinone 8 <-> H+ + S-Adenosyl-L-homocysteine + Menaquinone 8  (cytosol)
   Genes: 265669.14.peg.1318

2. 2-heptaprenyl-1,4-naphthoquinone methyltransferase (EC 2.1.1.163) (PHYQS)
   S-Adenosyl-L-methionine + Demethylphylloquinone <-> H+ + S-Adenosyl-L-homocysteine + phylloquinone  (cytosol)
   Genes: (265669.14.peg.661 or 265669.14.peg.1945) or 265669.14.peg.1318

3. Chorismate pyruvate lyase (CHRPL), EC 4.1.3.40
   chorismate -> pyruvate + 4-hydroxybenzoate  (cytosol)

4. isochorismate synthase (ICHORS), EC 5.4.4.2
   chorismate <-> Isochorismate  (cytosol)
   Genes: 265669.14.peg.1687 or 265669.14.peg.1687

5. 2-succinyl-5-enolpyruvyl-6-hydroxy-3-cyclohexene-1-carboxylic-acid synthase (SEPHCHS)
   H+ + 2-Oxoglutarate + Isochorismate -> CO2 + 2-Succinyl-5-enolpyruvyl-6-hydroxy-3-cyclohexene-1-carboxylate  (cytosol)
   Genes: 265669.14.peg.1686

6. 2-succinyl-6-hydroxy-2,4-cyclohexadiene-1-carboxylate synthase (SHCHCS3), EC 4.2.99.20
   2-Succinyl-5-enolpyruvyl-6-hydroxy-3-cyclohexene-1-carboxylate -> pyruvate + 2-Succinyl-6-hydroxy-2,4-cyclohexadiene-1-carboxylate  (cytosol)

7. O-succinylbenzoate-CoA synthase (SUCBZS), EC 4.2.1.113
   2-Succinyl-6-hydroxy-2,4-cyclohexadiene-1-carboxylate -> H2O + o-Succinylbenzoate  (cytosol)
   Genes: 265669.14.peg.2482

8. o-succinylbenzoate-CoA ligase (SUCBZL), EC 6.2.1.26
   CoA + ATP + o-Succinylbenzoate -> AMP + Diphosphate + O-Succinylbenzoyl-CoA  (cytosol)
   Genes: 265669.14.peg.1683

9. naphthoate synthase (NPHS), EC 4.1.3.36
   O-Succinylbenzoyl-CoA -> CoA + 1,4-Dihydroxy-2-naphthoate  (cytosol)
   Genes: 265669.14.peg.1684

10. 1,4-dihydroxy-2-naphthoate octaprenyltransferase (EC 2.5.1.74) (DHNAOPT)
   1,4-Dihydroxy-2-naphthoate + Phytyl diphosphate <-> H+ + CO2 + Diphosphate + Demethylphylloquinone  (cytosol)
   Genes: 265669.14.peg.1688

11. 1,4-dihydroxy-2-naphthoate octaprenyltransferase (DHNAOT4), EC 2.5.1.74
   H+ + 1,4-Dihydroxy-2-naphthoate + all-trans-Octaprenyl diphosphate -> CO2 + Diphosphate + 2-Demethylmenaquinol 8  (cytosol)
   Genes: 265669.14.peg.1688

12. 2-octaprenyl-6-methoxyphenol hydroxylase (anaerobic) (OMPHHX3)
   3 H2O + 2 ATP + NAD+ + 2-Octaprenyl-6-methoxyphenol -> 3 H+ + 2 phosphate + NADH + 2 ADP + 2-Octaprenyl-6-methoxy-1,4-benzoquinol  (cytosol)

13. 2-Octaprenyl-6-methoxy-benzoquinol methylase (OMBZLM), EC 2.1.1.201
   S-Adenosyl-L-methionine + 2-Octaprenyl-6-methoxy-1,4-benzoquinol -> H+ + S-Adenosyl-L-homocysteine + 2-Octaprenyl-3-methyl-6-methoxy- 1,4-benzoquinol  (cytosol)

14. 2-Octaprenyl-3-methyl-6-methoxy-1,4-benzoquinol hydroxylase (anaerobic) (OMMBLHX3)
   3 H2O + 2 ATP + NAD+ + 2-Octaprenyl-3-methyl-6-methoxy- 1,4-benzoquinol -> 3 H+ + 2 phosphate + NADH + 2 ADP + 2-Octaprenyl-3-methyl-5-hydroxy-6-methoxy-1,4-benzoquinol  (cytosol)

15. 3-Dimethylubiquinonol 3-methyltransferase (DMQMT), EC 2.1.1.64
   S-Adenosyl-L-methionine + 2-Octaprenyl-3-methyl-5-hydroxy-6-methoxy-1,4-benzoquinol -> H+ + S-Adenosyl-L-homocysteine + Ubiquinol-8  (cytosol)

16. 2-Octaprenylphenol hydroxylase (anaerobic) (OPHHX3)
   3 H2O + 2 ATP + NAD+ + 2-Octaprenylphenol -> 3 H+ + 2 phosphate + NADH + 2 ADP + 2-Octaprenyl-6-hydroxyphenol  (cytosol)

Genes: 265669.14.peg.1318, 265669.14.peg.1688, 265669.14.peg.1687, 265669.14.peg.1684, 265669.14.peg.661, 265669.14.peg.1945, 265669.14.peg.1686, 265669.14.peg.1683, 265669.14.peg.2482